# Biosynthesis of secondary metabolites - Yersinia pestis Pestoides F (biovar Antiqua) (part 2 of 3)
KEGG pathway ypp01110
Organism: Yersinia pestis Pestoides F (biovar Antiqua) (Prokaryotes > Bacteria > Enterobacteria > Yersinia)
Derived from the reference map by orthology, which does not show that the pathway is active here.

## Leucine biosynthesis, 2-oxoisovalerate => 2-oxoisocaproate (module M00432, complete in this genome)
2) alpha-Isopropylmalate <=> (2R,3S)-3-Isopropylmalate. alpha-Isopropylmalate <=> 2-Isopropylmaleate + H2O (R03968, EC 4.2.1.33). Catalysed by 3-isopropylmalate/(R)-2-methylmalate dehydratase large subunit: YPDSF_3108; 3-isopropylmalate/(R)-2-methylmalate dehydratase small subunit: YPDSF_3109. Then: (2R,3S)-3-Isopropylmalate <=> 2-Isopropylmaleate + H2O (R04001, EC 4.2.1.33). Catalysed by 3-isopropylmalate/(R)-2-methylmalate dehydratase large subunit: YPDSF_3108; 3-isopropylmalate/(R)-2-methylmalate dehydratase small subunit: YPDSF_3109.
3) (2R,3S)-3-Isopropylmalate => 4-Methyl-2-oxopentanoate. (2R,3S)-3-Isopropylmalate + NAD+ <=> (2S)-2-Isopropyl-3-oxosuccinate + NADH + H+ (R04426, EC 1.1.1.85). Catalysed by 3-isopropylmalate dehydrogenase: YPDSF_3107. Then: 4-Methyl-2-oxopentanoate + CO2 <=> (2S)-2-Isopropyl-3-oxosuccinate (R01652). Non-enzymatic.

## Aerobactin biosynthesis, lysine => aerobactin (module M00918, complete in this genome)
1) L-Lysine <=> N6-Hydroxy-L-lysine. L-Lysine + Oxygen + NADPH + H+ <=> N6-Hydroxy-L-lysine + NADP+ + H2O (R00448, EC 1.14.13.59). Catalysed by lysine N6-hydroxylase: YPDSF_0525.
2) N6-Hydroxy-L-lysine <=> N6-Acetyl-N6-hydroxy-L-lysine. Acetyl-CoA + N6-Hydroxy-L-lysine <=> CoA + N6-Acetyl-N6-hydroxy-L-lysine (R03168, EC 2.3.1.102). Catalysed by acetyl CoA:N6-hydroxylysine acetyl transferase: YPDSF_0527.
3) N6-Acetyl-N6-hydroxy-L-lysine + Citrate <=> N2-Citryl-N6-acetyl-N6-hydroxy-L-lysine. Citrate + N6-Acetyl-N6-hydroxy-L-lysine + ATP <=> N2-Citryl-N6-acetyl-N6-hydroxy-L-lysine + AMP + Diphosphate (R10090, EC 6.3.2.38). Catalysed by N2-citryl-N6-acetyl-N6-hydroxylysine synthase: YPDSF_0528, YPDSF_0529.
4) N2-Citryl-N6-acetyl-N6-hydroxy-L-lysine <=> Aerobactin. N2-Citryl-N6-acetyl-N6-hydroxy-L-lysine + N6-Acetyl-N6-hydroxy-L-lysine + ATP <=> Aerobactin + AMP + Diphosphate (R10091, EC 6.3.2.39). Catalysed by aerobactin synthase: YPDSF_0526.

## Phenylalanine biosynthesis, chorismate => phenylpyruvate => phenylalanine (module M00024, complete in this genome)
1) Chorismate <=> Prephenate (R01715, EC 5.4.99.5). Catalysed by chorismate mutase: YPDSF_2345; chorismate mutase / prephenate dehydratase: YPDSF_2917; chorismate mutase / prephenate dehydrogenase: YPDSF_2918.
2) Prephenate <=> Phenylpyruvate. Prephenate <=> Phenylpyruvate + H2O + CO2 (R01373, EC 4.2.1.51, 4.2.1.91). Catalysed by cyclohexadienyl dehydratase: YPDSF_3017; chorismate mutase / prephenate dehydratase: YPDSF_2917.
3) Phenylpyruvate <=> L-Phenylalanine. L-Phenylalanine + 2-Oxoglutarate <=> Phenylpyruvate + L-Glutamate (R00694, EC 2.6.1.1, 2.6.1.57, 2.6.1.9). Catalysed by aspartate aminotransferase: YPDSF_2285; histidinol-phosphate aminotransferase: YPDSF_1429; aromatic-amino-acid transaminase: YPDSF_3650.

## Cysteine biosynthesis, serine => cysteine (module M00021, complete in this genome)
1) L-Serine <=> O-Acetyl-L-serine. L-Serine + Acetyl-CoA <=> O-Acetyl-L-serine + CoA (R00586, EC 2.3.1.30). Catalysed by serine O-acetyltransferase: YPDSF_3836.
2) O-Acetyl-L-serine + Hydrogen sulfide <=> L-Cysteine. O-Acetyl-L-serine + Hydrogen sulfide <=> L-Cysteine + Acetate (R00897, EC 2.5.1.47). Catalysed by cysteine synthase: YPDSF_2100, YPDSF_3761.

## C5 isoprenoid biosynthesis, non-mevalonate pathway (module M00096, partly present)
1) D-Glyceraldehyde 3-phosphate + Pyruvate <=> 1-Deoxy-D-xylulose 5-phosphate. Pyruvate + D-Glyceraldehyde 3-phosphate <=> 1-Deoxy-D-xylulose 5-phosphate + CO2 (R05636, EC 2.2.1.7). Catalysed by 1-deoxy-D-xylulose-5-phosphate synthase: YPDSF_2812.
2) 1-Deoxy-D-xylulose 5-phosphate <=> 2-C-Methyl-D-erythritol 4-phosphate. 2-C-Methyl-D-erythritol 4-phosphate + NADP+ <=> 1-Deoxy-D-xylulose 5-phosphate + NADPH + H+ (R05688, EC 1.1.1.267). Catalysed by 1-deoxy-D-xylulose-5-phosphate reductoisomerase: YPDSF_1664.
3) 2-C-Methyl-D-erythritol 4-phosphate <=> 4-(Cytidine 5'-diphospho)-2-C-methyl-D-erythritol. 2-C-Methyl-D-erythritol 4-phosphate + CTP <=> 4-(Cytidine 5'-diphospho)-2-C-methyl-D-erythritol + Diphosphate (R05633, EC 2.7.7.60). Catalysed by 2-C-methyl-D-erythritol 4-phosphate cytidylyltransferase: YPDSF_2999.
4) 4-(Cytidine 5'-diphospho)-2-C-methyl-D-erythritol <=> 2-Phospho-4-(cytidine 5'-diphospho)-2-C-methyl-D-erythritol. 4-(Cytidine 5'-diphospho)-2-C-methyl-D-erythritol + ATP <=> 2-Phospho-4-(cytidine 5'-diphospho)-2-C-methyl-D-erythritol + ADP (R05634, EC 2.7.1.148). Catalysed by 4-diphosphocytidyl-2-C-methyl-D-erythritol kinase: YPDSF_1104.
5) 2-Phospho-4-(cytidine 5'-diphospho)-2-C-methyl-D-erythritol <=> 2-C-Methyl-D-erythritol 2,4-cyclodiphosphate. 2-Phospho-4-(cytidine 5'-diphospho)-2-C-methyl-D-erythritol <=> 2-C-Methyl-D-erythritol 2,4-cyclodiphosphate + CMP (R05637, EC 4.6.1.12). Catalysed by 2-C-methyl-D-erythritol 2,4-cyclodiphosphate synthase: YPDSF_3000.
6) 2-C-Methyl-D-erythritol 2,4-cyclodiphosphate <=> 1-Hydroxy-2-methyl-2-butenyl 4-diphosphate. 2-C-Methyl-D-erythritol 2,4-cyclodiphosphate + 2 Reduced ferredoxin <=> 1-Hydroxy-2-methyl-2-butenyl 4-diphosphate + H2O + 2 Oxidized ferredoxin (R08689, EC 1.17.7.1). Catalysed by (E)-4-hydroxy-3-methylbut-2-enyl-diphosphate synthase: YPDSF_2224. Alternatively: 1-Hydroxy-2-methyl-2-butenyl 4-diphosphate + H2O + Oxidized flavodoxin <=> 2-C-Methyl-D-erythritol 2,4-cyclodiphosphate + Reduced flavodoxin (R10859, EC 1.17.7.3). Catalysed by (E)-4-hydroxy-3-methylbut-2-enyl-diphosphate synthase: YPDSF_2224.
7) 1-Hydroxy-2-methyl-2-butenyl 4-diphosphate <=> Isopentenyl diphosphate. 1-Hydroxy-2-methyl-2-butenyl 4-diphosphate + 2 Reduced ferredoxin + 2 H+ <=> Isopentenyl diphosphate + 2 Oxidized ferredoxin + H2O (R05884, EC 1.17.7.4). Catalysed by 4-hydroxy-3-methylbut-2-en-1-yl diphosphate reductase: YPDSF_3154.
8) Isopentenyl diphosphate <=> Dimethylallyl diphosphate. Reaction R01123. No gene is listed for this step.

## Lysine biosynthesis, DAP aminotransferase pathway, aspartate => lysine (module M00527, partly present)
1) L-Aspartate <=> 4-Phospho-L-aspartate. Reaction R00480 (YPDSF_0181, YPDSF_3174, YPDSF_3791), as in step 1 of module M00018.
2) 4-Phospho-L-aspartate <=> L-Aspartate 4-semialdehyde. Reaction R02291 (YPDSF_3313), as in step 2 of module M00018.
3) L-Aspartate 4-semialdehyde <=> (2S,4S)-4-Hydroxy-2,3,4,5-tetrahydrodipicolinate. L-Aspartate 4-semialdehyde + Pyruvate <=> (2S,4S)-4-Hydroxy-2,3,4,5-tetrahydrodipicolinate + H2O (R10147, EC 4.3.3.7). Catalysed by 4-hydroxy-tetrahydrodipicolinate synthase: YPDSF_2167.
4) (2S,4S)-4-Hydroxy-2,3,4,5-tetrahydrodipicolinate <=> 2,3,4,5-Tetrahydrodipicolinate. 2,3,4,5-Tetrahydrodipicolinate + NAD+ + H2O <=> (2S,4S)-4-Hydroxy-2,3,4,5-tetrahydrodipicolinate + NADH + H+ (R04198, EC 1.17.1.8). Catalysed by 4-hydroxy-tetrahydrodipicolinate reductase: YPDSF_3153. Alternatively: 2,3,4,5-Tetrahydrodipicolinate + NADP+ + H2O <=> (2S,4S)-4-Hydroxy-2,3,4,5-tetrahydrodipicolinate + NADPH + H+ (R04199, EC 1.17.1.8). Catalysed by 4-hydroxy-tetrahydrodipicolinate reductase: YPDSF_3153.
5) 2,3,4,5-Tetrahydrodipicolinate <=> LL-2,6-Diaminoheptanedioate. Reaction R07613. No gene is listed for this step.
6) LL-2,6-Diaminoheptanedioate <=> meso-2,6-Diaminoheptanedioate (R02735, EC 5.1.1.7). Catalysed by diaminopimelate epimerase: YPDSF_3462.
7) meso-2,6-Diaminoheptanedioate <=> L-Lysine. meso-2,6-Diaminoheptanedioate <=> L-Lysine + CO2 (R00451, EC 4.1.1.20). Catalysed by diaminopimelate decarboxylase: YPDSF_1713.

## Ornithine-ammonia cycle (module M00978, partly present)
1) Ammonia <=> L-Glutamine. ATP + L-Glutamate + Ammonia <=> ADP + Orthophosphate + L-Glutamine (R00253, EC 6.3.1.2). Catalysed by glutamine synthetase: YPDSF_3880.
2) L-Glutamine <=> Carbamoyl phosphate. 2 ATP + L-Glutamine + HCO3- + H2O <=> 2 ADP + Orthophosphate + L-Glutamate + Carbamoyl phosphate (R00575, EC 6.3.5.5). Catalysed by carbamoyl-phosphate synthase large subunit: YPDSF_3151; carbamoyl-phosphate synthase small subunit: YPDSF_3152.
3) Carbamoyl phosphate <=> L-Citrulline. Carbamoyl phosphate + L-Ornithine <=> Orthophosphate + L-Citrulline (R01398, EC 2.1.3.3). Catalysed by ornithine carbamoyltransferase: YPDSF_3256.
4) L-Citrulline <=> N-(L-Arginino)succinate. ATP + L-Citrulline + L-Aspartate <=> AMP + Diphosphate + N-(L-Arginino)succinate (R01954, EC 6.3.4.5). Catalysed by argininosuccinate synthase: YPDSF_1406.
5) N-(L-Arginino)succinate <=> L-Arginine. N-(L-Arginino)succinate <=> Fumarate + L-Arginine (R01086, EC 4.3.2.1). Catalysed by argininosuccinate lyase: YPDSF_3535.
6) L-Arginine <=> CO2 + Ammonia. Reaction R13308. No gene is listed for this step.

## Trehalose biosynthesis, D-glucose-1P => trehalose (module M00565, partly present)
1) D-Glucose 1-phosphate <=> ADP-glucose. ATP + D-Glucose 1-phosphate <=> Diphosphate + ADP-glucose (R00948, EC 2.7.7.27). Catalysed by glucose-1-phosphate adenylyltransferase: YPDSF_3305.
2) ADP-glucose <=> Amylose. ADP-glucose + Amylose <=> ADP + Amylose (R02421, EC 2.4.1.21). Catalysed by starch synthase: YPDSF_3304.
3) Amylose <=> Starch (R02110, EC 2.4.1.18). Catalysed by 1,4-alpha-glucan branching enzyme: YPDSF_3307.
4) Starch <=> Maltodextrin. Reaction R11261. No gene is listed for this step.
5) Maltodextrin <=> 1-alpha-D-[(1->4)-alpha-D-Glucosyl](n-1)-alpha-D-glucopyranoside. Reaction R01824. No gene is listed for this step.
6) 1-alpha-D-[(1->4)-alpha-D-Glucosyl](n-1)-alpha-D-glucopyranoside <=> alpha,alpha-Trehalose. Reaction R11256. No gene is listed for this step.

## C10-C20 isoprenoid biosynthesis, bacteria (module M00364, partly present)
1) Dimethylallyl diphosphate + Isopentenyl diphosphate <=> Geranyl diphosphate. Dimethylallyl diphosphate + Isopentenyl diphosphate <=> Diphosphate + Geranyl diphosphate (R01658, EC 2.5.1.1). Catalysed by farnesyl diphosphate synthase: YPDSF_2811.
2) Geranyl diphosphate + Isopentenyl diphosphate <=> trans,trans-Farnesyl diphosphate. Geranyl diphosphate + Isopentenyl diphosphate <=> Diphosphate + trans,trans-Farnesyl diphosphate (R02003, EC 2.5.1.10). Catalysed by farnesyl diphosphate synthase: YPDSF_2811.
3) trans,trans-Farnesyl diphosphate + Isopentenyl diphosphate <=> Geranylgeranyl diphosphate. Reaction R02061. No gene is listed for this step.

## dTDP-L-Rha biosynthesis, Glc-1P => dTDP-L-Rha (module M00793, partly present)
1) D-Glucose 1-phosphate <=> dTDP-glucose. dTTP + D-Glucose 1-phosphate <=> Diphosphate + dTDP-glucose (R02328, EC 2.7.7.24). Catalysed by glucose-1-phosphate thymidylyltransferase: YPDSF_3479.
2) dTDP-glucose <=> dTDP-4-oxo-6-deoxy-D-glucose. dTDP-glucose <=> dTDP-4-oxo-6-deoxy-D-glucose + H2O (R06513, EC 4.2.1.46). Catalysed by dTDP-glucose 4,6-dehydratase: YPDSF_3480.
3) dTDP-4-oxo-6-deoxy-D-glucose <=> dTDP-4-dehydro-beta-L-rhamnose. Reaction R06514. No gene is listed for this step.
4) dTDP-4-dehydro-beta-L-rhamnose <=> dTDP-L-rhamnose. Reaction R02777. No gene is listed for this step.

## Further reactions
- 3-Oxo-OPC8-CoA <=> OPC6-CoA. OPC6-CoA + Acetyl-CoA <=> CoA + 3-Oxo-OPC8-CoA (R07891, EC 2.3.1.16). Catalysed by acetyl-CoA acyltransferase: YPDSF_2014, YPDSF_3387.
- 3-Oxo-OPC6-CoA <=> OPC4-CoA. OPC4-CoA + Acetyl-CoA <=> CoA + 3-Oxo-OPC6-CoA (R07895, EC 2.3.1.16). Catalysed by acetyl-CoA acyltransferase: YPDSF_2014, YPDSF_3387.
- 3-Oxo-OPC4-CoA <=> (+)-7-Isojasmonic acid CoA. (+)-7-Isojasmonic acid CoA + Acetyl-CoA <=> CoA + 3-Oxo-OPC4-CoA (R07899, EC 2.3.1.16). Catalysed by acetyl-CoA acyltransferase: YPDSF_2014, YPDSF_3387.
- Acetyl-CoA <=> Acetoacetyl-CoA. 2 Acetyl-CoA <=> CoA + Acetoacetyl-CoA (R00238, EC 2.3.1.16). Catalysed by acetyl-CoA acyltransferase: YPDSF_2014, YPDSF_3387.
- Acetoacetyl-CoA + Acetyl-CoA <=> (S)-3-Hydroxy-3-methylglutaryl-CoA. (S)-3-Hydroxy-3-methylglutaryl-CoA + CoA <=> Acetyl-CoA + H2O + Acetoacetyl-CoA (R01978, EC 2.3.3.10). Catalysed by hydroxymethylglutaryl-CoA synthase: YPDSF_1517.
- trans-Anhydromevalonate 5-phosphate <=> Isopentenyl phosphate. trans-Anhydromevalonate 5-phosphate <=> Isopentenyl phosphate + CO2 (R12895, EC 4.1.1.126). Catalysed by flavin prenyltransferase: YPDSF_1988.
- 2-Phosphoglycolate <=> Glycolate. 2-Phosphoglycolate + H2O <=> Glycolate + Orthophosphate (R01334, EC 3.1.3.18). Catalysed by phosphoglycolate phosphatase: YPDSF_0083.
- Hydrogen peroxide <=> Oxygen. 2 Hydrogen peroxide <=> Oxygen + 2 H2O (R00009, EC 1.11.1.6). Catalysed by catalase: YPDSF_2486.
- Glyoxylate + L-Glutamate <=> 2-Oxoglutarate + Glycine. Glycine + 2-Oxoglutarate <=> Glyoxylate + L-Glutamate (R00372, EC 2.6.1.-). Catalysed by 2-aminoadipate transaminase: YPDSF_1188.
- Glycine <=> L-Serine. 5,10-Methylenetetrahydrofolate + Glycine + H2O <=> Tetrahydrofolate + L-Serine (R00945, EC 2.1.2.1). Catalysed by glycine hydroxymethyltransferase: YPDSF_2251.
- Hydroxypyruvate <=> D-Glycerate. D-Glycerate + NAD+ <=> Hydroxypyruvate + NADH + H+ (R01388, EC 1.1.1.81). Catalysed by glyoxylate/hydroxypyruvate/2-ketogluconate reductase: YPDSF_0017.
- Hydroxypyruvate <=> D-Glycerate. D-Glycerate + NADP+ <=> Hydroxypyruvate + NADPH + H+ (R01392, EC 1.1.1.79, 1.1.1.81). Catalysed by glyoxylate/hydroxypyruvate/2-ketogluconate reductase: YPDSF_0017.
- Glycine <=> Ammonia. Glycine + Tetrahydrofolate + NAD+ <=> 5,10-Methylenetetrahydrofolate + Ammonia + CO2 + NADH + H+ (R01221, EC 1.4.1.27). Catalysed by glycine cleavage system P protein (glycine dehydrogenase): YPDSF_0609; dihydrolipoyl dehydrogenase: YPDSF_2938, YPDSF_3529; glycine cleavage system T protein (aminomethyltransferase): YPDSF_0607; glycine cleavage system H protein: YPDSF_0608.
- D-Fructose 6-phosphate <=> D-Mannose 6-phosphate. D-Mannose 6-phosphate <=> D-Fructose 6-phosphate (R00772, EC 5.3.1.8). Catalysed by mannose-6-phosphate isomerase: YPDSF_0870.
- D-Mannose 6-phosphate <=> D-Mannose 1-phosphate (R01818, EC 5.4.2.8). Catalysed by phosphomannomutase: YPDSF_1892, YPDSF_2736.
- D-Mannose 1-phosphate <=> GDP-mannose. GTP + D-Mannose 1-phosphate <=> Diphosphate + GDP-mannose (R00885, EC 2.7.7.13). Catalysed by mannose-1-phosphate guanylyltransferase: YPDSF_2738.
- Anthraniloyl-CoA <=> 2-Methylquinolin-4-ol. Anthraniloyl-CoA + 2 Malonyl-CoA <=> 2-Methylquinolin-4-ol + 3 CO2 + 3 CoA (R12049, EC 2.3.1.-). Catalysed by acyl carrier protein: YPDSF_1847.
- Indoleglycerol phosphate <=> Indole. Indoleglycerol phosphate <=> Indole + D-Glyceraldehyde 3-phosphate (R02340, EC 4.2.1.20). Catalysed by tryptophan synthase alpha chain: YPDSF_0930; tryptophan synthase beta chain: YPDSF_0929.
- L-Methionine <=> S-Adenosyl-L-methionine. Orthophosphate + Diphosphate + S-Adenosyl-L-methionine <=> ATP + L-Methionine + H2O (R00177, EC 2.5.1.6). Catalysed by S-adenosylmethionine synthetase: YPDSF_0585.
- L-Tryptophan <=> Tryptamine. L-Tryptophan <=> Tryptamine + CO2 (R00685, EC 4.1.1.105, 4.1.1.28). Catalysed by aromatic-L-amino-acid/L-tryptophan decarboxylase: YPDSF_2502.
- Prephenate <=> L-Arogenate. Oxaloacetate + L-Arogenate <=> L-Aspartate + Prephenate (R01731, EC 2.6.1.57). Catalysed by aromatic-amino-acid transaminase: YPDSF_3650.
- L-Arogenate <=> L-Phenylalanine. L-Arogenate <=> L-Phenylalanine + H2O + CO2 (R00691, EC 4.2.1.51, 4.2.1.91). Catalysed by cyclohexadienyl dehydratase: YPDSF_3017; chorismate mutase / prephenate dehydratase: YPDSF_2917.
- L-Glutamate + L-Cysteine => gamma-L-Glutamyl-L-cysteine. ATP + L-Glutamate + L-Cysteine <=> ADP + Orthophosphate + gamma-L-Glutamyl-L-cysteine (R00894, EC 6.3.2.2). Catalysed by glutamate---cysteine ligase: YPDSF_3060.
- trans,trans-Farnesyl diphosphate <=> di-trans,poly-cis-Undecaprenyl diphosphate. trans,trans-Farnesyl diphosphate + 8 Isopentenyl diphosphate <=> di-trans,poly-cis-Undecaprenyl diphosphate + 8 Diphosphate (R06447, EC 2.5.1.31). Catalysed by undecaprenyl diphosphate synthase: YPDSF_1663.
- trans,trans-Farnesyl diphosphate <=> all-trans-Octaprenyl diphosphate. trans,trans-Farnesyl diphosphate + 5 Isopentenyl diphosphate <=> all-trans-Octaprenyl diphosphate + 5 Diphosphate (R09248, EC 2.5.1.90). Catalysed by octaprenyl-diphosphate synthase: YPDSF_3562.
- Acyl-carrier protein + Malonyl-CoA <=> Malonyl-[acyl-carrier protein]. Malonyl-CoA + Acyl-carrier protein <=> CoA + Malonyl-[acyl-carrier protein] (R01626, EC 2.3.1.39). Catalysed by [acyl-carrier-protein] S-malonyltransferase: YPDSF_1512, YPDSF_1849.
- Acetyl-CoA <=> Malonyl-CoA. ATP + Acetyl-CoA + HCO3- <=> ADP + Orthophosphate + Malonyl-CoA (R00742, EC 6.4.1.2). Catalysed by acetyl-CoA carboxylase, biotin carboxylase subunit: YPDSF_0265; acetyl-CoA carboxylase carboxyl transferase subunit alpha: YPDSF_1652; acetyl-CoA carboxylase carboxyl transferase subunit beta: YPDSF_1993; acetyl-CoA carboxylase biotin carboxyl carrier protein: YPDSF_0266.
- Acetate <=> Acetyl-CoA. ATP + Acetate + CoA <=> AMP + Diphosphate + Acetyl-CoA (R00235, EC 6.2.1.1). Catalysed by acetyl-CoA synthetase: YPDSF_3718.
- Propanoyl-CoA + Acetyl-CoA <=> 2-Methylacetoacetyl-CoA. Propanoyl-CoA + Acetyl-CoA <=> CoA + 2-Methylacetoacetyl-CoA (R00927, EC 2.3.1.16). Catalysed by acetyl-CoA acyltransferase: YPDSF_2014, YPDSF_3387.
- cis-beta-D-Glucosyl-2-hydroxycinnamate <=> cis-2-Hydroxycinnamate. cis-beta-D-Glucosyl-2-hydroxycinnamate + H2O <=> cis-2-Hydroxycinnamate + D-Glucose (R04998, EC 3.2.1.21). Catalysed by beta-glucosidase: YPDSF_0401, YPDSF_2692.
- Malonyl-CoA <=> Dodecanoyl-[acyl-carrier protein]. Malonyl-CoA + Acetyl-CoA <=> Dodecanoyl-[acyl-carrier protein] (R11671). Catalysed by 3-oxoacyl-[acyl-carrier protein] reductase: YPDSF_1518, YPDSF_1848; [acyl-carrier-protein] S-malonyltransferase: YPDSF_1512, YPDSF_1849.
- L-Aspartate <=> Oxaloacetate. L-Aspartate + 2-Oxoglutarate <=> Oxaloacetate + L-Glutamate (R00355, EC 2.6.1.1). Catalysed by aspartate aminotransferase: YPDSF_2285.
- Oxaloacetate <=> Phosphoenolpyruvate. ATP + Oxaloacetate <=> ADP + Phosphoenolpyruvate + CO2 (R00341, EC 4.1.1.49). Catalysed by phosphoenolpyruvate carboxykinase (ATP): YPDSF_0065.
- Phosphoenolpyruvate + Glycerone <=> Pyruvate + Glycerone phosphate (R01012, EC 2.7.1.121). Catalysed by phosphoenolpyruvate---glycerone phosphotransferase subunit DhaK: YPDSF_3011.
- Pyruvate <=> Phosphoenolpyruvate. ATP + Pyruvate + H2O <=> AMP + Phosphoenolpyruvate + Orthophosphate (R00199, EC 2.7.9.2). Catalysed by pyruvate, water dikinase: YPDSF_0740.
- Pyruvate <=> Phosphoenolpyruvate. ATP + Pyruvate <=> ADP + Phosphoenolpyruvate (R00200, EC 2.7.1.40). Catalysed by pyruvate kinase: YPDSF_0754, YPDSF_1058.
- Pyruvate <=> Acetyl-CoA. Pyruvate + CoA + NAD+ <=> Acetyl-CoA + CO2 + NADH + H+ (R00209, EC 1.2.1.104). Catalysed by pyruvate dehydrogenase E1 component: YPDSF_2935; dihydrolipoyl dehydrogenase: YPDSF_2938, YPDSF_3529; pyruvate dehydrogenase E2 component (dihydrolipoyllysine-residue acetyltransferase): YPDSF_2936.
- Pyruvate <=> Acetyl-CoA. 2 Reduced ferredoxin + Acetyl-CoA + CO2 + 2 H+ <=> 2 Oxidized ferredoxin + Pyruvate + CoA (R01196, EC 1.2.7.1). Catalysed by pyruvate-ferredoxin/flavodoxin oxidoreductase: YPDSF_0812.
- 4-Coumarate <=> 4-Hydroxystyrene. 4-Coumarate <=> 4-Hydroxystyrene + CO2 (R02952, EC 4.1.1.102). Catalysed by flavin prenyltransferase: YPDSF_1988.
- Sinapyl alcohol <=> Syringyl lignin (R03919, EC 1.11.1.21). Catalysed by catalase-peroxidase: YPDSF_3041.
- 3,4-Dihydroxy-L-phenylalanine <=> Dopamine. 3,4-Dihydroxy-L-phenylalanine <=> Dopamine + CO2 (R02080, EC 4.1.1.28). Catalysed by aromatic-L-amino-acid/L-tryptophan decarboxylase: YPDSF_2502.
- L-Tyrosine <=> 3-(4-Hydroxyphenyl)pyruvate. L-Tyrosine + 2-Oxoglutarate <=> 3-(4-Hydroxyphenyl)pyruvate + L-Glutamate (R00734, EC 2.6.1.1, 2.6.1.57, 2.6.1.9). Catalysed by aspartate aminotransferase: YPDSF_2285; histidinol-phosphate aminotransferase: YPDSF_1429; aromatic-amino-acid transaminase: YPDSF_3650.
- L-Tyrosine <=> Tyramine. L-Tyrosine <=> Tyramine + CO2 (R00736, EC 4.1.1.28). Catalysed by aromatic-L-amino-acid/L-tryptophan decarboxylase: YPDSF_2502.
- Coniferyl alcohol <=> Guaiacyl lignin (R02596, EC 1.11.1.21). Catalysed by catalase-peroxidase: YPDSF_3041.
- 4-Coumaryl alcohol <=> p-Hydroxyphenyl lignin (R04007, EC 1.11.1.21). Catalysed by catalase-peroxidase: YPDSF_3041.
- Dimethylallyl diphosphate <=> tRNA containing 6-isopentenyladenosine. Dimethylallyl diphosphate + tRNA adenine <=> Diphosphate + tRNA containing 6-isopentenyladenosine (R01122, EC 2.5.1.75). Catalysed by tRNA dimethylallyltransferase: YPDSF_3602.
- Dimethylallyl diphosphate <=> 1-Hydroxy-2-methyl-2-butenyl 4-diphosphate. Dimethylallyl diphosphate + 2 Oxidized ferredoxin + H2O <=> 1-Hydroxy-2-methyl-2-butenyl 4-diphosphate + 2 Reduced ferredoxin + 2 H+ (R08210, EC 1.17.7.4). Catalysed by 4-hydroxy-3-methylbut-2-en-1-yl diphosphate reductase: YPDSF_3154.
- Menaquinone <=> Menaquinol. Menaquinone + H+ + NADH <=> Menaquinol + NAD+ (R02964, EC 1.6.5.2). Catalysed by NAD(P)H dehydrogenase (quinone): YPDSF_1268; NAD(P)H dehydrogenase (quinone): YPDSF_1803.
- 2,3-Dihydroxybenzoate <=> Enterochelin. 6 ATP + 3 2,3-Dihydroxybenzoate + 3 L-Serine <=> Enterochelin + 6 AMP + 6 Diphosphate (R07644, EC 6.3.2.14). Catalysed by enterobactin synthetase component D / holo-[acyl-carrier protein] synthase: YPDSF_1396.
- Isochorismate <=> Salicylate. Isochorismate <=> Salicylate + Pyruvate (R06602, EC 4.2.99.21). Catalysed by salicylate synthetase: YPDSF_1209.
- Phylloquinol <=> Phylloquinone. Phylloquinone + NADH + H+ <=> Phylloquinol + NAD+ (R03816, EC 1.6.5.2). Catalysed by NAD(P)H dehydrogenase (quinone): YPDSF_1268; NAD(P)H dehydrogenase (quinone): YPDSF_1803.
- L-Valine <=> 3-Methyl-2-oxobutanoic acid. L-Valine + Pyruvate <=> 3-Methyl-2-oxobutanoic acid + L-Alanine (R01215, EC 2.6.1.66). Catalysed by valine--pyruvate aminotransferase: YPDSF_0015; alanine-synthesizing transaminase: YPDSF_1967.
- 2-Oxoglutarate <=> Succinyl-CoA. 2-Oxoglutarate + CoA + NAD+ <=> Succinyl-CoA + CO2 + NADH + H+ (R08549, EC 1.2.1.105). Catalysed by 2-oxoglutarate dehydrogenase E1 component: YPDSF_2584; dihydrolipoyl dehydrogenase: YPDSF_2938, YPDSF_3529; 2-oxoglutarate dehydrogenase E2 component (dihydrolipoamide succinyltransferase): YPDSF_2583.
- L-Glutamate <=> 2-Oxoglutarate. 2 L-Glutamate + NADP+ <=> L-Glutamine + 2-Oxoglutarate + NADPH + H+ (R00114, EC 1.4.1.13). Catalysed by glutamate synthase (NADPH) large chain: YPDSF_0340; glutamate synthase (NADPH) small chain: YPDSF_0339.
- L-Glutamate <=> L-Glutamyl 5-phosphate. ATP + L-Glutamate <=> ADP + L-Glutamyl 5-phosphate (R00239, EC 2.7.2.11). Catalysed by glutamate 5-kinase: YPDSF_2851.
- L-Glutamate <=> N-Acetyl-L-glutamate. Acetyl-CoA + L-Glutamate <=> CoA + N-Acetyl-L-glutamate (R00259, EC 2.3.1.1). Catalysed by amino-acid N-acetyltransferase: YPDSF_1693.
- N-Acetyl-L-glutamate <=> N-Acetyl-L-glutamate 5-phosphate. ATP + N-Acetyl-L-glutamate <=> ADP + N-Acetyl-L-glutamate 5-phosphate (R02649, EC 2.7.2.8). Catalysed by acetylglutamate kinase: YPDSF_3536.
- Uroporphyrinogen I <=> Coproporphyrinogen I. Uroporphyrinogen I <=> Coproporphyrinogen I + 4 CO2 (R04972, EC 4.1.1.37). Catalysed by uroporphyrinogen decarboxylase: YPDSF_3732.
- Heme <=> Heme O. Heme + H2O + trans,trans-Farnesyl diphosphate <=> Heme O + Diphosphate (R07411, EC 2.5.1.141). Catalysed by heme o synthase: YPDSF_2803.
- 3-Phospho-D-glycerate <=> 3-Phospho-D-glyceroyl phosphate. ATP + 3-Phospho-D-glycerate <=> ADP + 3-Phospho-D-glyceroyl phosphate (R01512, EC 2.7.2.3). Catalysed by phosphoglycerate kinase: YPDSF_0592.
- 3-Phospho-D-glycerate <=> 3-Phosphonooxypyruvate. 3-Phospho-D-glycerate + NAD+ <=> 3-Phosphonooxypyruvate + NADH + H+ (R01513, EC 1.1.1.95). Catalysed by D-3-phosphoglycerate dehydrogenase / 2-oxoglutarate reductase: YPDSF_0599, YPDSF_2408.
- L-Serine <=> Pyruvate. L-Serine <=> Pyruvate + Ammonia (R00220, EC 4.3.1.17, 4.3.1.19). Catalysed by L-serine dehydratase: YPDSF_1352; threonine dehydratase: YPDSF_0008, YPDSF_3509.
- L-Serine <=> O-Phospho-L-serine. O-Phospho-L-serine + H2O <=> L-Serine + Orthophosphate (R00582, EC 3.1.3.3). Catalysed by phosphoserine phosphatase: YPDSF_3192.
- O-Phospho-L-serine <=> 3-Phosphonooxypyruvate. O-Phospho-L-serine + 2-Oxoglutarate <=> 3-Phosphonooxypyruvate + L-Glutamate (R04173, EC 2.6.1.52). Catalysed by phosphoserine aminotransferase: YPDSF_2306.
- L-Cystathionine <=> L-Homocysteine. L-Cystathionine + H2O <=> L-Homocysteine + Ammonia + Pyruvate (R01286, EC 4.4.1.13). Catalysed by cysteine-S-conjugate beta-lyase: YPDSF_0465, YPDSF_3692; cysteine-S-conjugate beta-lyase: YPDSF_2113.
- L-Homocysteine <=> L-Methionine. 5-Methyltetrahydrofolate + L-Homocysteine <=> Tetrahydrofolate + L-Methionine (R00946, EC 2.1.1.13). Catalysed by 5-methyltetrahydrofolate--homocysteine methyltransferase: YPDSF_0177.
- 2-(2'-Methylthio)ethylmalic acid <=> 3-(2'-Methylthio)ethylmalic acid (R08620, EC 4.2.1.170). Catalysed by 3-isopropylmalate/(R)-2-methylmalate dehydratase large subunit: YPDSF_3108.
- 2-Oxo-5-methylthiopentanoic acid <=> Homomethionine. 2-Oxo-5-methylthiopentanoic acid + L-Amino acid <=> Homomethionine + 2-Oxo acid (R08622, EC 2.6.1.-). Catalysed by branched-chain amino acid aminotransferase: YPDSF_3511.
- L-Homocysteine <=> L-Methionine. 5-Methyltetrahydropteroyltri-L-glutamate + L-Homocysteine <=> Tetrahydropteroyltri-L-glutamate + L-Methionine (R04405, EC 2.1.1.14). Catalysed by 5-methyltetrahydropteroyltriglutamate--homocysteine methyltransferase: YPDSF_3405.
- D-Glycerate <=> 2-Phospho-D-glycerate. D-Glycerate + ATP <=> 2-Phospho-D-glycerate + ADP (R08572, EC 2.7.1.165). Catalysed by glycerate 2-kinase: YPDSF_3346.
- 2-Phospho-D-glycerate <=> Phosphoenolpyruvate. 2-Phospho-D-glycerate <=> Phosphoenolpyruvate + H2O (R00658, EC 4.2.1.11). Catalysed by enolase 1/2/3: YPDSF_2983.
- 2-Phospho-D-glycerate <=> 3-Phospho-D-glycerate (R01518, EC 5.4.2.11, 5.4.2.12). Catalysed by 2,3-bisphosphoglycerate-dependent phosphoglycerate mutase: YPDSF_2564; 2,3-bisphosphoglycerate-independent phosphoglycerate mutase: YPDSF_3841; 2,3-bisphosphoglycerate-dependent phosphoglycerate mutase: YPDSF_3179.
- Ammonia <=> L-Glutamine. L-Glutamine + H2O <=> L-Glutamate + Ammonia (R00256, EC 3.5.1.2, 6.3.5.5). Catalysed by glutaminase: YPDSF_0565, YPDSF_1184; carbamoyl-phosphate synthase large subunit: YPDSF_3151; carbamoyl-phosphate synthase small subunit: YPDSF_3152.
- L-Proline <=> (S)-1-Pyrroline-5-carboxylate. L-Proline + NAD+ <=> (S)-1-Pyrroline-5-carboxylate + NADH + H+ (R01248, EC 1.5.1.2). Catalysed by pyrroline-5-carboxylate reductase: YPDSF_0573.
- L-Proline <=> (S)-1-Pyrroline-5-carboxylate. L-Proline + NADP+ <=> (S)-1-Pyrroline-5-carboxylate + NADPH + H+ (R01251, EC 1.5.1.2). Catalysed by pyrroline-5-carboxylate reductase: YPDSF_0573.
- L-Proline <=> (S)-1-Pyrroline-5-carboxylate. L-Proline + Quinone <=> (S)-1-Pyrroline-5-carboxylate + Hydroquinone (R01253, EC 1.5.5.2). Catalysed by RHH-type transcriptional regulator, proline utilization regulon repressor / proline dehydrogenase / delta 1-pyrroline-5-carboxylate dehydrogenase: YPDSF_1274.
- ATP + Glycerol <=> ADP + sn-Glycerol 3-phosphate (R00847, EC 2.7.1.30). Catalysed by glycerol kinase: YPDSF_3048, YPDSF_3813.
- Phosphatidate <=> CDP-diacylglycerol. CDP-diacylglycerol + H2O <=> CMP + Phosphatidate (R01797, EC 3.6.1.26). Catalysed by CDP-diacylglycerol pyrophosphatase: YPDSF_3352.
